One subsystem of SRR22360839_bin.14 (ParkinsonLab/Chicken_microbiome), a genome-scale metabolic model of an organism or community that the file does not name: 19 reactions and 3 genes.

1. Ethanol:NAD+ oxidoreductase, EC 1.1.1.1
   NAD + Ethanol <=> H+ + NADH + Acetaldehyde  (cytosol)
   Genes: k141_13032_2514_1303

2. acetaldehyde:NAD+ oxidoreductase (CoA-acetylating), EC 1.2.1.10
   NAD + CoA + Acetaldehyde <=> H+ + NADH + Acetyl-CoA  (cytosol)
   Genes: k141_37375_2490_3314

3. Glycerol:NAD+ oxidoreductase, EC 1.1.1.21, 1.1.1.139
   NAD + Glycerol <=> H+ + NADH + D-Glyceraldehyde  (cytosol)
   Genes: k141_12284_5467_4892 or k141_13032_2514_1303

4. butanal:NAD+ oxidoreductase (CoA-acylating), EC 1.2.1.10
   NAD + CoA + Butanal <=> H+ + NADH + Butyryl-CoA  (cytosol)
   Genes: k141_37375_2490_3314

5. Retinol:NAD+ oxidoreductase, EC 1.1.1.1
   NAD + Retinol <=> H+ + NADH + Retinal  (cytosol)
   Genes: k141_13032_2514_1303

6. Propane-1,3-diol:NAD+ 1-oxidoreductase, EC 1.1.1.1
   H+ + NADH + Propanal <=> NAD + Optal  (cytosol)
   Genes: k141_13032_2514_1303

7. Phenylethylalcohol:NAD+ oxidoreductase, EC 1.1.1.1
   NAD + 2-phenylethanol <=> H+ + NADH + alpha-Tolualdehyde  (cytosol)
   Genes: k141_13032_2514_1303

8. 4-Hydroxyphenylethanol:NAD+ oxidoreductase, EC 1.1.1.1
   NAD + Tyrosol <=> H+ + NADH + 4-Hydroxyphenylacetaldehyde  (cytosol)
   Genes: k141_13032_2514_1303

9. rxn03282, EC 1.1.1.1
   NAD + 5beta-Cholestane-3alpha,7alpha,26-triol <=> H+ + NADH + 3alpha,7alpha-Dihydroxy-5beta-cholestan-26-al  (cytosol)
   Genes: k141_13032_2514_1303

10. 3,4-Dihydroxyphenylethyleneglycol:NAD+ oxidoreductase, EC 1.1.1.1
   NAD + 3,4-Dihydroxyphenylethyleneglycol <=> H+ + NADH + 3,4-Dihydroxymandelaldehyde  (cytosol)
   Genes: k141_13032_2514_1303

11. 3-Methylbutanol:NAD(P) oxidoreductase, EC 1.1.1.1
   NAD + Isoamyl alcohol <=> H+ + NADH + 3-Methylbutanal  (cytosol)
   Genes: k141_13032_2514_1303

12. 1-hydroxymethylnaphthalene:NAD+ oxidoreductase, EC 1.1.1.1
   NAD + 1-Naphthalenemethanol <=> H+ + NADH + 1-Naphthaldehyde  (cytosol)
   Genes: k141_13032_2514_1303

13. (2-naphthyl)methanol:NAD+ oxidoreductase, EC 1.1.1.1
   NAD + (2-Naphthyl)methanol <=> H+ + NADH + 2-Naphthaldehyde  (cytosol)
   Genes: k141_13032_2514_1303

14. Trichloroethanol:NAD+ oxidoreductase, EC 1.1.1.1
   H+ + NADH + Chloral hydrate => H2O + NAD + Trichloroethanol  (cytosol)
   Genes: k141_13032_2514_1303

15. alcophosphamide:NAD+ oxidoreductase, EC 1.1.1.1
   H+ + NADH + Aldophosphamide <=> NAD + Alcophosphamide  (cytosol)
   Genes: k141_13032_2514_1303

16. 2-phenyl-1,3-propanediol monocarbamate:NAD+ oxidoreductase, EC 1.1.1.1
   NAD + 2-Phenyl-1,3-propanediol monocarbamate <=> H+ + NADH + 3-Carbamoyl-2-phenylpropionaldehyde  (cytosol)
   Genes: k141_13032_2514_1303

17. 4-hydroxy-5-phenyltetrahydro-1,3-oxazin-2-one:NAD+ oxidoreductase, EC 1.1.1.1
   NAD + 4-Hydroxy-5-phenyltetrahydro-1,3-oxazin-2-one <=> H+ + NADH + 5-Phenyl-1,3-oxazinane-2,4-dione  (cytosol)
   Genes: k141_13032_2514_1303

18. trans-3-Chloro-2-propene-1-ol:NAD+ oxidoreductase, EC 1.1.1.1
   NAD + trans-3-Chloro-2-propene-1-ol <=> H+ + NADH + 3-Chloroallyl aldehyde  (cytosol)
   Genes: k141_13032_2514_1303

19. cis-3-Chloro-2-propene-1-ol:NAD+ oxidoreductase, EC 1.1.1.1
   NAD + cis-3-Chloro-2-propene-1-ol <=> H+ + NADH + cis-3-Chloroallyl aldehyde  (cytosol)
   Genes: k141_13032_2514_1303

Subsystem: pyruvate fermentation to ethanol I